# Riboflavin metabolism - Bacillus thuringiensis HD-771
KEGG pathway bti00740
Organism: Bacillus thuringiensis HD-771 (Prokaryotes > Bacteria > Bacilli > Bacillus)
The steps and any description are KEGG's general ones. This genome's genes are matched to them by orthology.
Class: Metabolism > Metabolism of cofactors and vitamins

Riboflavin biosynthesis, plants and bacteria, GTP => riboflavin/FMN/FAD (module M00125, complete in this genome):
Step 1: GTP => 2,5-Diamino-6-(5-phospho-D-ribosylamino)pyrimidin-4(3H)-one. GTP + 4 H2O <=> Formate + 2,5-Diamino-6-(5-phospho-D-ribosylamino)pyrimidin-4(3H)-one + 2 Orthophosphate (R00425, EC 3.5.4.25). Catalysed by 3,4-dihydroxy 2-butanone 4-phosphate synthase / GTP cyclohydrolase II: BTG_28845.
Step 2: 2,5-Diamino-6-(5-phospho-D-ribosylamino)pyrimidin-4(3H)-one => 5-Amino-6-(5'-phosphoribosylamino)uracil. 2,5-Diamino-6-(5-phospho-D-ribosylamino)pyrimidin-4(3H)-one + H2O <=> 5-Amino-6-(5'-phosphoribosylamino)uracil + Ammonia (R03459, EC 3.5.4.26). Catalysed by diaminohydroxyphosphoribosylaminopyrimidine deaminase / 5-amino-6-(5-phosphoribosylamino)uracil reductase: BTG_28855.
Step 3: 5-Amino-6-(5'-phosphoribosylamino)uracil => 5-Amino-6-(5'-phospho-D-ribitylamino)uracil. 5-Amino-6-(5'-phospho-D-ribitylamino)uracil + NADP+ <=> 5-Amino-6-(5'-phosphoribosylamino)uracil + NADPH + H+ (R03458, EC 1.1.1.193). Catalysed by diaminohydroxyphosphoribosylaminopyrimidine deaminase / 5-amino-6-(5-phosphoribosylamino)uracil reductase: BTG_28855.
Step 4: 5-Amino-6-(5'-phospho-D-ribitylamino)uracil => 5-Amino-6-(1-D-ribitylamino)uracil. 5-Amino-6-(5'-phospho-D-ribitylamino)uracil + H2O <=> 5-Amino-6-(1-D-ribitylamino)uracil + Orthophosphate (R07280, EC 3.1.3.104). Catalysed by 5-amino-6-(5-phospho-D-ribitylamino)uracil phosphatase: BTG_14920.
Step 5: New starting compound: D-Ribulose 5-phosphate => L-3,4-Dihydroxybutan-2-one 4-phosphate. D-Ribulose 5-phosphate <=> L-3,4-Dihydroxybutan-2-one 4-phosphate + Formate (R07281, EC 4.1.99.12). Catalysed by 3,4-dihydroxy 2-butanone 4-phosphate synthase / GTP cyclohydrolase II: BTG_28845.
Step 6: 5-Amino-6-(1-D-ribitylamino)uracil + L-3,4-Dihydroxybutan-2-one 4-phosphate => 6,7-Dimethyl-8-(D-ribityl)lumazine. 5-Amino-6-(1-D-ribitylamino)uracil + L-3,4-Dihydroxybutan-2-one 4-phosphate <=> 6,7-Dimethyl-8-(D-ribityl)lumazine + 2 H2O + Orthophosphate (R04457, EC 2.5.1.78). Catalysed by 6,7-dimethyl-8-ribityllumazine synthase: ribH (BTG_28840).
Step 7: 6,7-Dimethyl-8-(D-ribityl)lumazine => Riboflavin. 2 6,7-Dimethyl-8-(D-ribityl)lumazine <=> Riboflavin + 5-Amino-6-(1-D-ribitylamino)uracil (R00066, EC 2.5.1.9). Catalysed by riboflavin synthase: BTG_28850.
Step 8: Riboflavin => FMN. ATP + Riboflavin <=> ADP + FMN (R00549, EC 2.7.1.26). Catalysed by riboflavin kinase / FMN adenylyltransferase: BTG_00205.
Step 9: FMN => FAD. ATP + FMN <=> Diphosphate + FAD (R00161, EC 2.7.7.2). Catalysed by riboflavin kinase / FMN adenylyltransferase: BTG_00205.

Further reactions:
- FMN => Reduced FMN. Reduced FMN + NADP+ <=> FMN + NADPH + H+ (R05706, EC 1.5.1.38). Catalysed by FMN reductase (NADPH): BTG_12635.
- Dimethylallyl diphosphate => Dimethylallyl phosphate. Dimethylallyl diphosphate + H2O <=> Dimethylallyl phosphate + Orthophosphate (R12896, EC 3.6.1.-). Catalysed by ADP-ribose diphosphatase: BTG_28935.
- Prenol => Dimethylallyl phosphate. Prenol + ATP <=> Dimethylallyl phosphate + ADP (R12897, EC 2.7.1.-). Catalysed by hydroxyethylthiazole kinase: BTG_19000.

Compounds on the reference map, across all species:
FAD; GTP; FMN; D-Ribulose 5-phosphate; Dimethylallyl diphosphate; Riboflavin; Ribitol; Reduced riboflavin; 5-Amino-6-(5'-phosphoribosylamino)uracil; 2,5-Diamino-6-(5-phospho-D-ribosylamino)pyrimidin-4(3H)-one; FADH2; Prenol; Lumichrome; Reduced FMN; Dimethylbenzimidazole; 6,7-Dimethyl-8-(D-ribityl)lumazine; 5-Amino-6-(5'-phospho-D-ribitylamino)uracil; 5-Amino-6-(1-D-ribitylamino)uracil; 7-Hydroxy-6-methyl-8-ribityllumazine; L-3,4-Dihydroxybutan-2-one 4-phosphate; 2-Amino-5-formylamino-6-(5-phospho-D-ribosylamino)pyrimidin-4(3H)-one; 2,5-Diamino-6-(5-phospho-D-ribitylamino)pyrimidin-4(3H)-one; Dimethylallyl phosphate; Prenylated FMNH2

Modules complete in this genome:
- Riboflavin biosynthesis, plants and bacteria, GTP => riboflavin/FMN/FAD (M00125)

Related pathways:
- Pentose phosphate pathway; Pentose and glucuronate interconversions; Purine metabolism; Porphyrin metabolism; Terpenoid backbone biosynthesis
